A KEGG organism pathway
Organism: Leclercia sp. W17 (Prokaryotes > Bacteria > Enterobacteria > Leclercia) (part 3 of 3)
Genes are placed on KEGG's reference pathway by orthology. The organism may not use every step.

## Further reactions
  Phosphatidate <=> 1-Acyl-sn-glycerol 3-phosphate. Phosphatidate + CoA <=> 1-Acyl-sn-glycerol 3-phosphate + Acyl-CoA (R02241, EC 2.3.1.51). Catalysed by 1-acyl-sn-glycerol-3-phosphate acyltransferase: DVA44_03580.
  1,2-Diacyl-sn-glycerol <=> Phosphatidate. ATP + 1,2-Diacyl-sn-glycerol <=> ADP + Phosphatidate (R02240, EC 2.7.1.107). Catalysed by diacylglycerol kinase (ATP): DVA44_22370.
  Phosphatidylcholine <=> (9Z,12Z,15Z)-Octadecatrienoic acid. Phosphatidylcholine + H2O <=> 1-Acyl-sn-glycero-3-phosphocholine + (9Z,12Z,15Z)-Octadecatrienoic acid (R07859, EC 3.1.1.4). Catalysed by phospholipase A1/A2: DVA44_22685.
  Phosphatidylcholine <=> (9Z,12Z,15Z)-Octadecatrienoic acid. Phosphatidylcholine + H2O <=> 2-Acyl-sn-glycero-3-phosphocholine + (9Z,12Z,15Z)-Octadecatrienoic acid (R07860, EC 3.1.1.32). Catalysed by phospholipase A1/A2: DVA44_22685.
  ADP <=> ATP. ATP + NDP <=> ADP + Nucleoside triphosphate (R00331, EC 2.7.4.6). Catalysed by nucleoside-diphosphate kinase: DVA44_06100.
  L-Glutamate 5-semialdehyde <=> L-Glutamyl 5-phosphate. L-Glutamate 5-semialdehyde + Orthophosphate + NADP+ <=> L-Glutamyl 5-phosphate + NADPH + H+ (R03313, EC 1.2.1.41). Catalysed by glutamate-5-semialdehyde dehydrogenase: proA (DVA44_19440).
  N-Acetyl-L-glutamate 5-semialdehyde <=> N-Acetyl-L-glutamate 5-phosphate. N-Acetyl-L-glutamate 5-semialdehyde + Orthophosphate + NADP+ <=> N-Acetyl-L-glutamate 5-phosphate + NADPH + H+ (R03443, EC 1.2.1.38). Catalysed by N-acetyl-gamma-glutamyl-phosphate reductase: DVA44_23020.
  L-Ornithine <=> Putrescine. L-Ornithine <=> Putrescine + CO2 (R00670, EC 4.1.1.17). Catalysed by ornithine decarboxylase: DVA44_03820.
  N-Methylputrescine <=> 1-Methylpyrrolinium. N-Methylputrescine + Oxygen + H+ <=> 1-Methylpyrrolinium + Hydrogen peroxide + Ammonia (R04027, EC 1.4.3.21). Catalysed by primary-amine oxidase: DVA44_10855.
  S-Adenosylmethioninamine + Putrescine <=> Spermidine. S-Adenosylmethioninamine + Putrescine <=> 5'-Methylthioadenosine + Spermidine (R01920, EC 2.5.1.16). Catalysed by spermidine synthase: DVA44_19985.
  sn-Glycerol 3-phosphate <=> Glycerone phosphate. sn-Glycerol 3-phosphate + NAD+ <=> Glycerone phosphate + NADH + H+ (R00842, EC 1.1.1.94). Catalysed by glycerol-3-phosphate dehydrogenase (NAD(P)+): DVA44_00590.
  sn-Glycerol 3-phosphate <=> Glycerone phosphate. sn-Glycerol 3-phosphate + NADP+ <=> Glycerone phosphate + NADPH + H+ (R00844, EC 1.1.1.94). Catalysed by glycerol-3-phosphate dehydrogenase (NAD(P)+): DVA44_00590.
  sn-Glycerol 3-phosphate <=> Glycerone phosphate. sn-Glycerol 3-phosphate + FAD <=> Glycerone phosphate + FADH2 (R00848, EC 1.1.5.3). Catalysed by glycerol-3-phosphate dehydrogenase: DVA44_01600, DVA44_07125; glycerol-3-phosphate dehydrogenase subunit B: DVA44_07120; glycerol-3-phosphate dehydrogenase subunit C: glpC (DVA44_07115).
  sn-Glycerol 3-phosphate <=> 1-Acyl-sn-glycerol 3-phosphate. sn-Glycerol 3-phosphate + Acyl-CoA <=> 1-Acyl-sn-glycerol 3-phosphate + CoA (R00851, EC 2.3.1.15). Catalysed by glycerol-3-phosphate O-acyltransferase: DVA44_22375.
  sn-Glycerol 3-phosphate <=> 1-Acyl-sn-glycerol 3-phosphate. Acyl phosphate + sn-Glycerol 3-phosphate <=> 1-Acyl-sn-glycerol 3-phosphate + Orthophosphate (R12241, EC 2.3.1.275). Catalysed by acyl phosphate:glycerol-3-phosphate acyltransferase: plsY (DVA44_03420).
  D-Ribulose 5-phosphate <=> D-Xylulose 5-phosphate (R01529, EC 5.1.3.1). Catalysed by ribulose-phosphate 3-epimerase: DVA44_01790.
  2-Polyprenyl-6-methoxyphenol <=> 2-Polyprenyl-6-methoxy-1,4-benzoquinone. 2-Polyprenyl-6-methoxyphenol + Oxygen <=> 2-Polyprenyl-6-methoxy-1,4-benzoquinone + H2O (R08773, EC 1.14.13.-). Catalysed by 2-octaprenyl-6-methoxyphenol hydroxylase: DVA44_04165.
  2-Polyprenyl-6-methoxy-1,4-benzoquinone <=> 2-Polyprenyl-3-methyl-6-methoxy-1,4-benzoquinone. 2-Polyprenyl-6-methoxy-1,4-benzoquinone + S-Adenosyl-L-methionine <=> 2-Polyprenyl-3-methyl-6-methoxy-1,4-benzoquinone + S-Adenosyl-L-homocysteine (R08774). Catalysed by demethylmenaquinone methyltransferase / 2-methoxy-6-polyprenyl-1,4-benzoquinol methylase: DVA44_22610.
  2-Polyprenyl-3-methyl-6-methoxy-1,4-benzoquinone <=> 2-Polyprenyl-3-methyl-5-hydroxy-6-methoxy-1,4-benzoquinone. 2-Polyprenyl-3-methyl-6-methoxy-1,4-benzoquinone + Reduced acceptor + Oxygen <=> 2-Polyprenyl-3-methyl-5-hydroxy-6-methoxy-1,4-benzoquinone + Acceptor + H2O (R08775, EC 1.14.13.-). Catalysed by 3-demethoxyubiquinol 3-hydroxylase: DVA44_17440.
  D-Fructose 6-phosphate <=> D-Fructose 1,6-bisphosphate. ATP + D-Fructose 6-phosphate <=> ADP + D-Fructose 1,6-bisphosphate (R00756, EC 2.7.1.11). Catalysed by 6-phosphofructokinase 1: pfkA (DVA44_23175); 6-phosphofructokinase 2: DVA44_14120.
  D-Fructose 1,6-bisphosphate <=> Glycerone phosphate + D-Glyceraldehyde 3-phosphate (R01068, EC 4.1.2.13). Catalysed by fructose-bisphosphate aldolase, class II: DVA44_04090, DVA44_22170; fructose-bisphosphate aldolase, class I: DVA44_07680.
  D-Glyceraldehyde 3-phosphate <=> Glycerone phosphate (R01015, EC 5.3.1.1). Catalysed by triosephosphate isomerase (TIM): DVA44_23155.
  D-Glyceraldehyde 3-phosphate <=> 3-Phospho-D-glyceroyl phosphate. D-Glyceraldehyde 3-phosphate + Orthophosphate + NAD+ <=> 3-Phospho-D-glyceroyl phosphate + NADH + H+ (R01061, EC 1.2.1.12). Catalysed by glyceraldehyde 3-phosphate dehydrogenase (phosphorylating): gap (DVA44_11070), DVA44_14355.
  D-Glyceraldehyde 3-phosphate + D-Fructose 6-phosphate <=> D-Erythrose 4-phosphate + D-Xylulose 5-phosphate. D-Fructose 6-phosphate + D-Glyceraldehyde 3-phosphate <=> D-Erythrose 4-phosphate + D-Xylulose 5-phosphate (R01067, EC 2.2.1.1). Catalysed by transketolase: tkt (DVA44_04070), DVA44_05255, DVA44_05260, tkt (DVA44_06365), DVA44_18035, DVA44_18040.
  D-Glyceraldehyde 3-phosphate + Sedoheptulose 7-phosphate <=> D-Xylulose 5-phosphate + D-Ribose 5-phosphate. Sedoheptulose 7-phosphate + D-Glyceraldehyde 3-phosphate <=> D-Ribose 5-phosphate + D-Xylulose 5-phosphate (R01641, EC 2.2.1.1). Catalysed by transketolase: tkt, DVA44_05255, DVA44_05260, DVA44_18035, DVA44_18040.
  D-Ribose 5-phosphate <=> 5-Phospho-alpha-D-ribose 1-diphosphate. ATP + D-Ribose 5-phosphate <=> AMP + 5-Phospho-alpha-D-ribose 1-diphosphate (R01049, EC 2.7.6.1). Catalysed by ribose-phosphate pyrophosphokinase: DVA44_09790.
  D-Ribose 5-phosphate <=> D-Ribulose 5-phosphate (R01056, EC 5.3.1.6). Catalysed by ribose 5-phosphate isomerase A: DVA44_04115.
  D-Glyceraldehyde 3-phosphate + Sedoheptulose 7-phosphate <=> D-Erythrose 4-phosphate + D-Fructose 6-phosphate. Sedoheptulose 7-phosphate + D-Glyceraldehyde 3-phosphate <=> D-Erythrose 4-phosphate + D-Fructose 6-phosphate (R08575, EC 2.2.1.2). Catalysed by transaldolase: tal (DVA44_06370), tal (DVA44_20485).
  D-Fructose 6-phosphate <=> D-Fructose 1,6-bisphosphate. D-Fructose 1,6-bisphosphate + H2O <=> D-Fructose 6-phosphate + Orthophosphate (R00762, EC 3.1.3.11). Catalysed by fructose-1,6-bisphosphatase II: glpX (DVA44_23135); fructose-1,6-bisphosphatase I: DVA44_21450.
  L-2-Aminoadipate <=> 2-Oxoadipate. L-2-Aminoadipate + 2-Oxoglutarate <=> 2-Oxoadipate + L-Glutamate (R01939, EC 2.6.1.39). Catalysed by 2-aminoadipate transaminase: DVA44_12150.
  2-Oxoadipate <=> Glutaryl-CoA. 2-Oxoadipate + CoA + NAD+ <=> Glutaryl-CoA + CO2 + NADH + H+ (R01933, EC 1.2.1.-). Catalysed by dihydrolipoyl dehydrogenase: lpdA; 2-oxoglutarate dehydrogenase E2 component (dihydrolipoamide succinyltransferase): DVA44_17205.
  Indole <=> L-Tryptophan. L-Serine + Indole <=> L-Tryptophan + H2O (R00674, EC 4.2.1.20). Catalysed by tryptophan synthase alpha chain: DVA44_10365; tryptophan synthase beta chain: trpB.
  S-Adenosyl-L-methionine <=> S-Adenosylmethioninamine. S-Adenosyl-L-methionine + H+ <=> S-Adenosylmethioninamine + CO2 (R00178, EC 4.1.1.50). Catalysed by S-adenosylmethionine decarboxylase: DVA44_19990.
  Shikimate <=> 3-Dehydroshikimate. Shikimate + PQQ <=> 3-Dehydroshikimate + PQQH2 (R02415, EC 1.1.5.8). Catalysed by quinate dehydrogenase (quinone): DVA44_11390, DVA44_16620.
  Urea <=> Urea-1-carboxylate. ATP + Urea + HCO3- <=> ADP + Orthophosphate + Urea-1-carboxylate (R00774, EC 6.3.4.6). Catalysed by urea/guanidine carboxylase: uca (DVA44_12685).
  Urea-1-carboxylate <=> CO2. Urea-1-carboxylate + H2O <=> 2 CO2 + 2 Ammonia (R00005, EC 3.5.1.54). Catalysed by allophanate hydrolase: atzF (DVA44_12680).
  L-Arginine <=> Agmatine. L-Arginine <=> Agmatine + CO2 (R00566, EC 4.1.1.19). Catalysed by arginine decarboxylase: DVA44_03960.
  Agmatine <=> Putrescine. Agmatine + H2O <=> Putrescine + Urea (R01157, EC 3.5.3.11). Catalysed by agmatinase: speB (DVA44_03985).
  Prephenate <=> 3-(4-Hydroxyphenyl)pyruvate. Prephenate + NAD+ <=> 3-(4-Hydroxyphenyl)pyruvate + CO2 + NADH + H+ (R01728, EC 1.3.1.12). Catalysed by chorismate mutase / prephenate dehydrogenase: DVA44_05670.
  Isocitrate <=> Oxalosuccinate. Isocitrate + NADP+ <=> Oxalosuccinate + NADPH + H+ (R01899, EC 1.1.1.42). Catalysed by isocitrate dehydrogenase: DVA44_14765.
  Oxalosuccinate <=> 2-Oxoglutarate. Oxalosuccinate <=> 2-Oxoglutarate + CO2 (R00268, EC 1.1.1.42). Catalysed by isocitrate dehydrogenase: DVA44_14765.
  (S)-Malate <=> Oxaloacetate. (S)-Malate + Quinone <=> Oxaloacetate + Hydroquinone (R00361, EC 1.1.5.4). Catalysed by malate dehydrogenase (quinone): mqo (DVA44_07215).
  (S)-Malate <=> Fumarate. (S)-Malate <=> Fumarate + H2O (R01082, EC 4.2.1.2). Catalysed by fumarate hydratase D: DVA44_13870; fumarate hydratase, class I: DVA44_13125; fumarate hydratase, class II: fumC (DVA44_13120).
  D-Glucose 1-phosphate <=> alpha-D-Glucose 6-phosphate (R00959, EC 5.4.2.2). Catalysed by phosphoglucomutase: DVA44_17330.
  alpha-D-Glucose 6-phosphate <=> beta-D-Glucose 6-phosphate (R02739, EC 5.1.3.15, 5.3.1.9). Catalysed by glucose-6-phosphate 1-epimerase: DVA44_14360; glucose-6-phosphate isomerase: DVA44_22430.
  beta-D-Glucose 6-phosphate <=> D-Glucono-1,5-lactone 6-phosphate. beta-D-Glucose 6-phosphate + NADP+ <=> D-Glucono-1,5-lactone 6-phosphate + NADPH + H+ (R02736, EC 1.1.1.363, 1.1.1.49). Catalysed by glucose-6-phosphate 1-dehydrogenase: zwf (DVA44_09230).
  D-Glucono-1,5-lactone 6-phosphate <=> 6-Phospho-D-gluconate. D-Glucono-1,5-lactone 6-phosphate + H2O <=> 6-Phospho-D-gluconate (R02035, EC 3.1.1.31). Catalysed by 6-phosphogluconolactonase: DVA44_17020, DVA44_21380.
  6-Phospho-D-gluconate <=> D-Ribulose 5-phosphate. 6-Phospho-D-gluconate + NADP+ <=> D-Ribulose 5-phosphate + CO2 + NADPH + H+ (R01528, EC 1.1.1.44). Catalysed by 6-phosphogluconate dehydrogenase: DVA44_07985.
  6-Phospho-D-gluconate <=> D-Ribulose 5-phosphate. 6-Phospho-D-gluconate + NAD+ <=> D-Ribulose 5-phosphate + CO2 + NADH + H+ (R10221, EC 1.1.1.343). Catalysed by 6-phosphogluconate dehydrogenase: DVA44_07985.
  beta-D-Glucose 6-phosphate <=> D-Glucono-1,5-lactone 6-phosphate. beta-D-Glucose 6-phosphate + NAD+ <=> D-Glucono-1,5-lactone 6-phosphate + NADH + H+ (R10907, EC 1.1.1.363). Catalysed by glucose-6-phosphate 1-dehydrogenase: zwf.
  alpha-D-Glucose 6-phosphate <=> beta-D-Fructose 6-phosphate (R02740, EC 5.3.1.9). Catalysed by glucose-6-phosphate isomerase: DVA44_22430.
  alpha-D-Glucose 6-phosphate <=> D-Fructose 6-phosphate (R13199, EC 5.3.1.9). Catalysed by glucose-6-phosphate isomerase: DVA44_22430.
  D-Glucose 1-phosphate <=> D-Glucose 6-phosphate (R08639, EC 5.4.2.2). Catalysed by phosphoglucomutase: DVA44_17330.
  D-Glucose 6-phosphate <=> D-Glucose. ATP + D-Glucose <=> ADP + D-Glucose 6-phosphate (R00299, EC 2.7.1.2). Catalysed by glucokinase: DVA44_06590.
  D-Gluconic acid <=> 6-Phospho-D-gluconate. ATP + D-Gluconic acid <=> ADP + 6-Phospho-D-gluconate (R01737, EC 2.7.1.12). Catalysed by gluconokinase: DVA44_01550.
  D-Glucose <=> D-Glucono-1,5-lactone. D-Glucose + Ubiquinone <=> D-Glucono-1,5-lactone + Ubiquinol (R06620, EC 1.1.5.2). Catalysed by quinoprotein glucose dehydrogenase: DVA44_15685, DVA44_19970.
  D-Glucose 6-phosphate <=> D-Fructose 6-phosphate (R00771, EC 5.3.1.9). Catalysed by glucose-6-phosphate isomerase: DVA44_22430.
  1D-myo-Inositol 3-phosphate <=> myo-Inositol. 1D-myo-Inositol 3-phosphate + H2O <=> myo-Inositol + Orthophosphate (R01187, EC 3.1.3.25). Catalysed by myo-inositol-1(or 4)-monophosphatase: DVA44_06010.
  Starch <=> D-Glucose 1-phosphate. Starch + Orthophosphate <=> Amylose + D-Glucose 1-phosphate (R02111, EC 2.4.1.1). Catalysed by glycogen phosphorylase: DVA44_01595, DVA44_01625; 4-alpha-glucanotransferase: DVA44_01630.
  Starch <=> Maltose + Dextrin. Starch <=> Dextrin + Maltose (R02112, EC 3.2.1.1). Catalysed by alpha-amylase: DVA44_00715, DVA44_08345.
  Maltodextrin <=> Maltose. Maltodextrin + H2O <=> Maltose (R11262, EC 3.2.1.1). Catalysed by alpha-amylase: DVA44_00715, DVA44_08345.
  alpha,alpha-Trehalose <=> D-Glucose. alpha,alpha-Trehalose + H2O <=> 2 D-Glucose (R00010, EC 3.2.1.28). Catalysed by alpha,alpha-trehalase: DVA44_01155.
  L-Homoserine <=> O-Succinyl-L-homoserine. Succinyl-CoA + L-Homoserine <=> CoA + O-Succinyl-L-homoserine (R01777, EC 2.3.1.46). Catalysed by homoserine O-succinyltransferase/O-acetyltransferase: DVA44_22505.
  O-Succinyl-L-homoserine <=> Succinate + L-Cystathionine. O-Succinyl-L-homoserine + L-Cysteine <=> L-Cystathionine + Succinate (R03260, EC 2.5.1.48). Catalysed by cystathionine gamma-synthase: DVA44_23065.
  Succinate <=> Succinyl-CoA. ATP + Succinate + CoA <=> ADP + Orthophosphate + Succinyl-CoA (R00405, EC 6.2.1.5). Catalysed by succinyl-CoA synthetase alpha subunit: DVA44_17195; succinyl-CoA synthetase beta subunit: DVA44_17200.
  Succinate <=> Fumarate. Quinone + Succinate <=> Hydroquinone + Fumarate (R02164, EC 1.3.5.1). Catalysed by succinate dehydrogenase flavoprotein subunit: DVA44_17225; succinate dehydrogenase iron-sulfur subunit: DVA44_17220; succinate dehydrogenase cytochrome b subunit: DVA44_17235; succinate dehydrogenase membrane anchor subunit: DVA44_17230; succinate dehydrogenase flavoprotein subunit: DVA44_21790; succinate dehydrogenase iron-sulfur subunit: DVA44_21795; succinate dehydrogenase subunit C: DVA44_21800; succinate dehydrogenase subunit D: DVA44_21805.
  L-Threonine <=> Glycine. L-Threonine <=> Glycine + Acetaldehyde (R00751, EC 4.1.2.48). Catalysed by threonine aldolase: DVA44_16220.
  L-Threonine <=> 2-Oxobutanoate. L-Threonine <=> 2-Oxobutanoate + Ammonia (R00996, EC 4.3.1.19). Catalysed by threonine dehydratase: ilvA.
  Links Echinenone and 3'-Hydroxyechinenone. Echinenone + 2 Reduced ferredoxin + H+ + Oxygen <=> 3'-Hydroxyechinenone + 2 Oxidized ferredoxin + H2O (R07561, EC 1.14.15.24). Catalysed by beta-carotene 3-hydroxylase: DVA44_16435.
  Links 3'-Hydroxyechinenone and Adonixanthin. 3'-Hydroxyechinenone + 2 Reduced ferredoxin + H+ + Oxygen <=> Adonixanthin + 2 Oxidized ferredoxin + H2O (R07569, EC 1.14.15.24). Catalysed by beta-carotene 3-hydroxylase: DVA44_16435.
  Echinenone <=> 3-Hydroxyechinenone. Echinenone + 2 Reduced ferredoxin + H+ + Oxygen <=> 3-Hydroxyechinenone + 2 Oxidized ferredoxin + H2O (R07562, EC 1.14.15.24). Catalysed by beta-carotene 3-hydroxylase: DVA44_16435.
  3-Hydroxyechinenone <=> Adonixanthin. 3-Hydroxyechinenone + 2 Reduced ferredoxin + H+ + Oxygen <=> Adonixanthin + 2 Oxidized ferredoxin + H2O (R07570, EC 1.14.15.24). Catalysed by beta-carotene 3-hydroxylase: DVA44_16435.
  Zeaxanthin <=> Zeaxanthin diglucoside. Zeaxanthin + 2 UDP-glucose <=> Zeaxanthin diglucoside + 2 UDP (R07574, EC 2.4.1.276). Catalysed by zeaxanthin glucosyltransferase: DVA44_04750.
  Fe-coproporphyrin III <=> Coproporphyrin III. Fe-coproporphyrin III + 2 H+ <=> Coproporphyrin III + Fe2+ (R11329, EC 4.99.1.9). Catalysed by protoporphyrin/coproporphyrin ferrochelatase: DVA44_18390.
  Aminofructose 6-phosphate <=> Iminoerythrose 4-phosphate. Aminofructose 6-phosphate + D-Ribose 5-phosphate <=> Iminoerythrose 4-phosphate + Sedoheptulose 7-phosphate (R06590, EC 2.2.1.1). Catalysed by transketolase: tkt, DVA44_05255, DVA44_05260, DVA44_18035, DVA44_18040.
  Cadaverine <=> 5-Aminopentanal. Cadaverine + H2O + Oxygen <=> 5-Aminopentanal + Ammonia + Hydrogen peroxide (R06740, EC 1.4.3.21). Catalysed by primary-amine oxidase: DVA44_10855.
  AMP <=> ADP. ATP + AMP <=> 2 ADP (R00127, EC 2.7.4.3). Catalysed by adenylate kinase: DVA44_18395.
  IMP <=> 1-(5'-Phosphoribosyl)-5-formamido-4-imidazolecarboxamide. IMP + H2O <=> 1-(5'-Phosphoribosyl)-5-formamido-4-imidazolecarboxamide (R01127, EC 3.5.4.10). Catalysed by phosphoribosylaminoimidazolecarboxamide formyltransferase / IMP cyclohydrolase: purH (DVA44_01060).
  IMP <=> Xanthosine 5'-phosphate. IMP + NAD+ + H2O <=> Xanthosine 5'-phosphate + NADH + H+ (R01130, EC 1.1.1.205). Catalysed by IMP dehydrogenase: DVA44_06175.
  Xanthosine 5'-phosphate <=> Xanthine. Xanthosine 5'-phosphate + Diphosphate <=> Xanthine + 5-Phospho-alpha-D-ribose 1-diphosphate (R02142, EC 2.4.2.22, 2.4.2.8). Catalysed by hypoxanthine phosphoribosyltransferase: DVA44_19965; xanthine phosphoribosyltransferase: DVA44_19465.
  Xanthosine 5'-phosphate <=> Xanthosine. Xanthosine 5'-phosphate + H2O <=> Xanthosine + Orthophosphate (R02719, EC 3.1.3.5). Catalysed by 5'-nucleotidase: DVA44_17395; 5'/3'-nucleotidase: DVA44_04855; 5'-nucleotidase / UDP-sugar diphosphatase: DVA44_18370.
  Xanthosine <=> Xanthine. Xanthosine + Orthophosphate <=> Xanthine + alpha-D-Ribose 1-phosphate (R02297, EC 2.4.2.1). Catalysed by purine-nucleoside phosphorylase: deoD (DVA44_20630); purine/pyrimidine-nucleoside phosphorylase: DVA44_18855.
  L-Asparagine <=> L-Aspartate. ATP + L-Aspartate + Ammonia <=> AMP + Diphosphate + L-Asparagine (R00483, EC 6.3.1.1). Catalysed by aspartate--ammonia ligase: DVA44_23590.
  L-Asparagine <=> L-Aspartate. L-Asparagine + H2O <=> L-Aspartate + Ammonia (R00485, EC 3.5.1.1). Catalysed by L-asparaginase: DVA44_14325; L-asparaginase / beta-aspartyl-peptidase: DVA44_16655.
  Sulfate <=> Adenylyl sulfate. ATP + Sulfate <=> Diphosphate + Adenylyl sulfate (R00529, EC 2.7.7.4). Catalysed by sulfate adenylyltransferase subunit 1: DVA44_04820; sulfate adenylyltransferase subunit 2: DVA44_04815.
  L-Asparagine <=> L-Aspartate. ATP + L-Aspartate + L-Glutamine + H2O <=> AMP + Diphosphate + L-Asparagine + L-Glutamate (R00578, EC 6.3.5.4). Catalysed by asparagine synthase (glutamine-hydrolysing): DVA44_17400.
  N-Acetylornithine <=> L-Ornithine. N-Acetylornithine + H2O <=> Acetate + L-Ornithine (R00669, EC 3.5.1.16). Catalysed by acetylornithine deacetylase: DVA44_23025.
  (S)-Lactate <=> Pyruvate. (S)-Lactate + NAD+ <=> Pyruvate + NADH + H+ (R00703, EC 1.1.1.27). Catalysed by L-lactate dehydrogenase: DVA44_12350.
  Ethanol <=> Acetaldehyde. Ethanol + NADP+ <=> Acetaldehyde + NADPH + H+ (R00746, EC 1.1.1.2). Catalysed by alcohol/geraniol dehydrogenase (NADP+): DVA44_02575.
  Ethanol <=> Acetaldehyde. Ethanol + NAD+ <=> Acetaldehyde + NADH + H+ (R00754, EC 1.1.1.1). Catalysed by S-(hydroxymethyl)glutathione dehydrogenase / alcohol dehydrogenase: DVA44_11375, DVA44_23915; acetaldehyde dehydrogenase / alcohol dehydrogenase: DVA44_10005; alcohol dehydrogenase, propanol-preferring: DVA44_12035; alcohol dehydrogenase: fucO (DVA44_23260).
  5-Phosphoribosylamine <=> 5-Phospho-alpha-D-ribose 1-diphosphate. 5-Phosphoribosylamine + Diphosphate + L-Glutamate <=> L-Glutamine + 5-Phospho-alpha-D-ribose 1-diphosphate + H2O (R01072, EC 2.4.2.14). Catalysed by amidophosphoribosyltransferase: DVA44_06840.
  L-Leucine <=> 4-Methyl-2-oxopentanoate. L-Leucine + 2-Oxoglutarate <=> 4-Methyl-2-oxopentanoate + L-Glutamate (R01090, EC 2.6.1.42). Catalysed by branched-chain amino acid aminotransferase: ilvE.
  alpha-D-Glucose <=> beta-D-Glucose (R01602, EC 5.1.3.3). Catalysed by aldose 1-epimerase: DVA44_05980, galM (DVA44_17075).
  beta-D-Glucose <=> beta-D-Glucose 6-phosphate. ATP + beta-D-Glucose <=> ADP + beta-D-Glucose 6-phosphate (R01600, EC 2.7.1.2). Catalysed by glucokinase: DVA44_06590.
  Apo-[acyl-carrier protein] <=> Acyl-carrier protein. CoA + Apo-[acyl-carrier protein] <=> Adenosine 3',5'-bisphosphate + Acyl-carrier protein (R01625, EC 2.7.8.7). Catalysed by holo-[acyl-carrier protein] synthase: acpS (DVA44_03720), DVA44_05865; enterobactin synthetase component D / holo-[acyl-carrier protein] synthase: DVA44_17990.
  alpha-D-Glucose <=> alpha-D-Glucose 6-phosphate. ATP + alpha-D-Glucose <=> ADP + alpha-D-Glucose 6-phosphate (R01786, EC 2.7.1.2). Catalysed by glucokinase: DVA44_06590.
  (S)-3-Hydroxybutanoyl-CoA <=> Acetoacetyl-CoA. (S)-3-Hydroxybutanoyl-CoA + NAD+ <=> Acetoacetyl-CoA + NADH + H+ (R01975, EC 1.1.1.35). Catalysed by 3-hydroxyacyl-CoA dehydrogenase / enoyl-CoA hydratase / 3-hydroxybutyryl-CoA epimerase: fadJ (DVA44_06730); 3-hydroxyacyl-CoA dehydrogenase / enoyl-CoA hydratase / 3-hydroxybutyryl-CoA epimerase / enoyl-CoA isomerase: fadB (DVA44_22555).
  N-Acetylornithine <=> N-Acetyl-L-glutamate 5-semialdehyde. N-Acetylornithine + 2-Oxoglutarate <=> N-Acetyl-L-glutamate 5-semialdehyde + L-Glutamate (R02283, EC 2.6.1.11). Catalysed by acetylornithine/N-succinyldiaminopimelate aminotransferase: DVA44_01860.
  Prunasin <=> Mandelonitrile. Prunasin + H2O <=> Mandelonitrile + D-Glucose (R02558, EC 3.2.1.21). Catalysed by beta-glucosidase: DVA44_07560.
  Prunasin <=> Amygdalin. Prunasin + D-Glucose <=> Amygdalin + H2O (R02985, EC 3.2.1.21). Catalysed by beta-glucosidase: DVA44_07560.
  (S)-3-Hydroxybutanoyl-CoA <=> Crotonoyl-CoA. (S)-3-Hydroxybutanoyl-CoA <=> Crotonoyl-CoA + H2O (R03026, EC 4.2.1.17). Catalysed by enoyl-CoA hydratase: DVA44_10890; 3-hydroxyacyl-CoA dehydrogenase / enoyl-CoA hydratase / 3-hydroxybutyryl-CoA epimerase: fadJ; 3-hydroxyacyl-CoA dehydrogenase / enoyl-CoA hydratase / 3-hydroxybutyryl-CoA epimerase / enoyl-CoA isomerase: fadB.
  5-Phosphoribosylamine <=> 5'-Phosphoribosylglycinamide. ATP + 5-Phosphoribosylamine + Glycine <=> ADP + Orthophosphate + 5'-Phosphoribosylglycinamide (R04144, EC 6.3.4.13). Catalysed by phosphoribosylamine---glycine ligase: DVA44_01055.
  5'-Phosphoribosylglycinamide <=> 5'-Phosphoribosyl-N-formylglycinamide. 10-Formyltetrahydrofolate + 5'-Phosphoribosylglycinamide <=> Tetrahydrofolate + 5'-Phosphoribosyl-N-formylglycinamide (R04325, EC 2.1.2.2). Catalysed by phosphoribosylglycinamide formyltransferase 1: DVA44_06235.
  5'-Phosphoribosyl-N-formylglycinamide <=> 2-(Formamido)-N1-(5'-phosphoribosyl)acetamidine. ATP + 5'-Phosphoribosyl-N-formylglycinamide + L-Glutamine + H2O <=> ADP + Orthophosphate + 2-(Formamido)-N1-(5'-phosphoribosyl)acetamidine + L-Glutamate (R04463, EC 6.3.5.3). Catalysed by phosphoribosylformylglycinamidine synthase: DVA44_05910.
  2-(Formamido)-N1-(5'-phosphoribosyl)acetamidine <=> Aminoimidazole ribotide. ATP + 2-(Formamido)-N1-(5'-phosphoribosyl)acetamidine <=> ADP + Orthophosphate + Aminoimidazole ribotide (R04208, EC 6.3.3.1). Catalysed by phosphoribosylformylglycinamidine cyclo-ligase: DVA44_06240.
  Aminoimidazole ribotide <=> 5-Carboxyamino-1-(5-phospho-D-ribosyl)imidazole. ATP + Aminoimidazole ribotide + HCO3- <=> ADP + Orthophosphate + 5-Carboxyamino-1-(5-phospho-D-ribosyl)imidazole (R07404, EC 6.3.4.18). Catalysed by 5-(carboxyamino)imidazole ribonucleotide synthase: DVA44_18280.
  5-Carboxyamino-1-(5-phospho-D-ribosyl)imidazole <=> 1-(5-Phospho-D-ribosyl)-5-amino-4-imidazolecarboxylate (R07405, EC 5.4.99.18). Catalysed by 5-(carboxyamino)imidazole ribonucleotide mutase: purE (DVA44_18275).
  1-(5-Phospho-D-ribosyl)-5-amino-4-imidazolecarboxylate <=> 1-(5'-Phosphoribosyl)-5-amino-4-(N-succinocarboxamide)-imidazole. ATP + 1-(5-Phospho-D-ribosyl)-5-amino-4-imidazolecarboxylate + L-Aspartate <=> ADP + Orthophosphate + 1-(5'-Phosphoribosyl)-5-amino-4-(N-succinocarboxamide)-imidazole (R04591, EC 6.3.2.6). Catalysed by phosphoribosylaminoimidazole-succinocarboxamide synthase: DVA44_06300.
  1-(5'-Phosphoribosyl)-5-amino-4-(N-succinocarboxamide)-imidazole <=> 1-(5'-Phosphoribosyl)-5-amino-4-imidazolecarboxamide. 1-(5'-Phosphoribosyl)-5-amino-4-(N-succinocarboxamide)-imidazole <=> Fumarate + 1-(5'-Phosphoribosyl)-5-amino-4-imidazolecarboxamide (R04559, EC 4.3.2.2). Catalysed by adenylosuccinate lyase: DVA44_14790.
  1-(5'-Phosphoribosyl)-5-amino-4-imidazolecarboxamide <=> 1-(5'-Phosphoribosyl)-5-formamido-4-imidazolecarboxamide. 10-Formyltetrahydrofolate + 1-(5'-Phosphoribosyl)-5-amino-4-imidazolecarboxamide <=> Tetrahydrofolate + 1-(5'-Phosphoribosyl)-5-formamido-4-imidazolecarboxamide (R04560, EC 2.1.2.3). Catalysed by phosphoribosylaminoimidazolecarboxamide formyltransferase / IMP cyclohydrolase: purH.
  5'-Phosphoribosylglycinamide <=> 5'-Phosphoribosyl-N-formylglycinamide. Formate + ATP + 5'-Phosphoribosylglycinamide <=> ADP + Orthophosphate + 5'-Phosphoribosyl-N-formylglycinamide (R06974, EC 6.3.1.21). Catalysed by phosphoribosylglycinamide formyltransferase 2: DVA44_09245.
  (2S,3S)-3-Hydroxy-2-methylbutanoyl-CoA <=> 2-Methylacetoacetyl-CoA. (2S,3S)-3-Hydroxy-2-methylbutanoyl-CoA + NAD+ <=> 2-Methylacetoacetyl-CoA + NADH + H+ (R04203, EC 1.1.1.35). Catalysed by 3-hydroxyacyl-CoA dehydrogenase / enoyl-CoA hydratase / 3-hydroxybutyryl-CoA epimerase: fadJ; 3-hydroxyacyl-CoA dehydrogenase / enoyl-CoA hydratase / 3-hydroxybutyryl-CoA epimerase / enoyl-CoA isomerase: fadB.
  (2S,3S)-3-Hydroxy-2-methylbutanoyl-CoA <=> 2-Methylbut-2-enoyl-CoA. (2S,3S)-3-Hydroxy-2-methylbutanoyl-CoA <=> 2-Methylbut-2-enoyl-CoA + H2O (R04204, EC 4.2.1.17). Catalysed by enoyl-CoA hydratase: DVA44_10890; 3-hydroxyacyl-CoA dehydrogenase / enoyl-CoA hydratase / 3-hydroxybutyryl-CoA epimerase: fadJ; 3-hydroxyacyl-CoA dehydrogenase / enoyl-CoA hydratase / 3-hydroxybutyryl-CoA epimerase / enoyl-CoA isomerase: fadB.
  2-Octaprenyl-6-methoxy-1,4-benzoquinone <=> 2-Octaprenyl-3-methyl-6-methoxy-1,4-benzoquinone. 2-Octaprenyl-6-methoxy-1,4-benzoquinone + S-Adenosyl-L-methionine <=> 2-Octaprenyl-3-methyl-6-methoxy-1,4-benzoquinone + S-Adenosyl-L-homocysteine (R04990). Catalysed by demethylmenaquinone methyltransferase / 2-methoxy-6-polyprenyl-1,4-benzoquinol methylase: DVA44_22610.
  2-Octaprenyl-3-methyl-5-hydroxy-6-methoxy-1,4-benzoquinone <=> Ubiquinone-8. 2-Octaprenyl-3-methyl-5-hydroxy-6-methoxy-1,4-benzoquinone + S-Adenosyl-L-methionine <=> Ubiquinone-8 + S-Adenosyl-L-homocysteine (R05614, EC 2.1.1.64). Catalysed by 2-polyprenyl-6-hydroxyphenyl methylase / 3-demethylubiquinone-9 3-methyltransferase: DVA44_07155.
  UDP-glucose <=> D-Glucose 1-phosphate. UTP + D-Glucose 1-phosphate <=> Diphosphate + UDP-glucose (R00289, EC 2.7.7.9). Catalysed by UTP--glucose-1-phosphate uridylyltransferase: galF (DVA44_07920), DVA44_09990.
  D-Fructose <=> D-Fructose 6-phosphate. ATP + D-Fructose <=> ADP + D-Fructose 6-phosphate (R00760, EC 2.7.1.4). Catalysed by fructokinase: DVA44_18845.
  Sucrose <=> D-Fructose. Sucrose + H2O <=> D-Fructose + D-Glucose (R00801, EC 3.2.1.20). Catalysed by alpha-glucosidase: DVA44_03765, DVA44_18810.
  UDP-glucose <=> alpha,alpha'-Trehalose 6-phosphate. UDP-glucose + alpha-D-Glucose 6-phosphate <=> UDP + alpha,alpha'-Trehalose 6-phosphate (R02737, EC 2.4.1.15). Catalysed by trehalose 6-phosphate synthase: DVA44_08995.
  alpha,alpha'-Trehalose 6-phosphate <=> alpha,alpha-Trehalose. alpha,alpha'-Trehalose 6-phosphate + H2O <=> alpha,alpha-Trehalose + Orthophosphate (R02778, EC 3.1.3.12). Catalysed by trehalose 6-phosphate phosphatase: DVA44_08990.
  Prephytoene diphosphate <=> all-trans-Phytoene + Diphosphate (R07270, EC 2.5.1.32). Catalysed by 15-cis-phytoene synthase: DVA44_16440.
  Enzyme N6-(dihydrolipoyl)lysine + NAD+ <=> Enzyme N6-(lipoyl)lysine + NADH + H+ (R07618, EC 1.8.1.4). Catalysed by dihydrolipoyl dehydrogenase: lpdA.
  Sinigrin-6-phosphate + H2O <=> Allyl isothiocyanate + Sulfate + D-Glucose 6-phosphate (R13792, EC 3.2.1.86). Catalysed by 6-phospho-beta-glucosidase: DVA44_00210, DVA44_04200, DVA44_04480, DVA44_04955, DVA44_06245.

## Other genes on the map
  DVA44_01605: thiosulfate sulfurtransferase GlpE [K02439; EC 2.8.1.1]
  DVA44_15010: phosphate acyltransferase PlsX [K03621; EC 2.3.1.274]
  DVA44_02890: SCP2 domain-containing protein [K24843]

Name of this pathway: Biosynthesis of secondary metabolites - Leclercia sp. W17
KEGG pathway lee01110

## Modules complete in this genome
  Valine/isoleucine biosynthesis, pyruvate => valine / 2-oxobutanoate => isoleucine (M00019)
  Cysteine biosynthesis, serine => cysteine (M00021)
  Shikimate pathway, phosphoenolpyruvate + erythrose-4P => chorismate (M00022)
  Tryptophan biosynthesis, chorismate => tryptophan (M00023)
  Phenylalanine biosynthesis, chorismate => phenylpyruvate => phenylalanine (M00024)
  C10-C20 isoprenoid biosynthesis, bacteria (M00364)
  Histidine biosynthesis, PRPP => histidine (M00026)
  Glyoxylate cycle (M00012)
  Menaquinone biosynthesis, chorismate (+ polyprenyl-PP) => menaquinol (M00116)
  Ubiquinone biosynthesis, prokaryotes, chorismate (+ polyprenyl-PP) => ubiquinol (M00117)
  Pantothenate biosynthesis, valine/L-aspartate => pantothenate (M00119)
  Threonine biosynthesis, aspartate => homoserine => threonine (M00018)
  Heme biosynthesis, plants and bacteria, glutamate => heme (M00121)
  C5 isoprenoid biosynthesis, non-mevalonate pathway (M00096)
  Lycopene biosynthesis, geranylgeranyl-PP => lycopene (M00097)
  Trehalose biosynthesis, D-glucose-1P => trehalose (M00565)
  Leucine biosynthesis, 2-oxoisovalerate => 2-oxoisocaproate (M00432)
  Siroheme biosynthesis, glutamyl-tRNA => siroheme (M00846)
  Ubiquinone biosynthesis, O2-independent, prokaryotes, chorismate (+ polyprenyl-PP) => ubiquinol (M00989)
  Zeaxanthin biosynthesis, lycopene => beta-carotene => zeaxanthin (M01045)
